One subsystem of SRR9275472.asm1 (Gibbons-Lab/2021_microbiome_course_data), a genome-scale metabolic model of an organism or community that the file does not name: 3 reactions and 2 genes.
The model file names no subsystems; reactions are grouped by the subsystem or pathway that their identifiers have in BiGG, VMH, KEGG or MetaCyc, so a group may be only a fragment of its pathway.

1. Galactose-6-phosphate isomerase
   D-Galactose 6-phosphate <=> D-Tagatose 6-phosphate  (cytosol)
   MetaNetX MNXR99928

2. Galactose 1 phosphate uridylyltransferase, EC 2.7.7.10, 2.7.7.64
   Alpha-D-Galactose 1-phosphate + H+ + UTP <=> Diphosphate + UDPgalactose  (cytosol)
   Genes: k141_37_129
   Rhea 14209, 14210; KEGG R00502; MetaNetX MNXR100014

3. Raffinose galactohydrolase, EC 3.2.1.22
   H2O + Raffinose => D-Galactose + Sucrose  (cytosol)
   Genes: k141_8_26
   KEGG R01103, R06070; MetaNetX MNXR103419

Subsystem: Galactose metabolism